Arginine and proline metabolism in Acinetobacter baumannii AB 909 01 7
Subsystem of AGORA2 Acinetobacter baumannii AB 909 01 7, a genome-scale metabolic model of Acinetobacter baumannii AB 909 01 7, version 2.01. It holds 26 reactions and 33 genes.

1. trans-4-Hydroxy-L-proline 2-epimerase, EC 5.1.1.8
   trans-4-hydroxy-L-proline <-> cis-4-Hydroxy-D-proline  (cytosol)
   Genes: B765_RS0118310

2. cis-4-Hydroxy-D-proline:oxygen oxidoreductase (deaminating), EC 1.4.3.3
   cis-4-Hydroxy-D-proline + O2 -> 1-Pyrroline-4-hydroxy-2-carboxylate + Hydrogen peroxide + H+  (cytosol)
   Genes: B765_RS0118305

3. 1-Pyrroline-4-hydroxy-2-carboxylate aminohydrolase (decyclizing), EC 3.5.4.22
   1-Pyrroline-4-hydroxy-2-carboxylate + H2O + H+ <-> 2,5-Dioxopentanoate + Ammonium  (cytosol)
   Genes: B765_RS0118325

4. 5-deoxyadenosine nuclosidase
   5-Deoxyadenosine + H2O -> 5-deoxyribose + Adenine  (cytosol)

5. acetylglutamate kinase, EC 2.7.2.8
   N-acetyl-L-glutamate(2-) + ATP -> N-acetyl-L-gamma-glutamyl phosphate(3-) + ADP  (cytosol)
   Genes: 1221269.3.3414_19_1.peg

6. acetylornithine transaminase, EC 2.6.1.11
   N(2)-acetyl-L-ornithine + 2-Oxoglutarate <-> 2-acetamido-5-oxopentanoate + L-glutamate  (cytosol)
   Genes: 1221269.3.2011_7.peg

7. glutamate 5-kinase, EC 2.7.2.11
   ATP + L-glutamate -> ADP + L-Glutamate 5-phosphate  (cytosol)
   Genes: 1221269.3.833.peg

8. Glutamate-5-semialdehyde dehydrogenase, reversible, EC 1.2.1.41
   L-Glutamate 5-phosphate + H+ + NADPH <-> L-Glutamate 5-semialdehyde + NADP+ + phosphate  (cytosol)
   Genes: 1221269.3.1479.peg

9. Adenosylmethionine Decarboxylase, EC 4.1.1.50
   S-Adenosyl-L-methionine + H+ -> S-Adenosylmethioninamine + CO2  (cytosol)

10. allophanate hydrolase, EC 3.5.1.54
   Allophanate + H2O + 3 H+ -> 2 CO2 + 2 Ammonium  (cytosol)
   Genes: B765_RS0106550 or (B765_RS0106455 and B765_RS0106455)

11. Arginine deiminase, EC 3.5.3.6
   L-arginine + H2O -> L-citrulline + Ammonium  (cytosol)

12. Arginine succinyltransferase, EC 2.3.1.109
   L-arginine + Succinyl-CoA -> CoA + H+ + N2-Succinyl-L-arginine  (cytosol)
   Genes: B765_RS0114385 or B765_RS0100200

13. Succinylarginine dihydrolase, EC 2.6.1.69
   2 H2O + 2 H+ + N2-Succinyl-L-arginine -> CO2 + 2 Ammonium + N2-Succinyl-L-ornithine  (cytosol)
   Genes: B765_RS0114395

14. Succinylornithine transaminase, EC 2.6.1.81
   2-Oxoglutarate + N2-Succinyl-L-ornithine -> L-glutamate + N2-Succinyl-L-glutamate 5-semialdehyde  (cytosol)
   Genes: B765_RS0100195 or B765_RS0114380

15. Succinylglutamic semialdehyde dehydrogenase, EC 1.2.1.71
   H2O + NAD+ + N2-Succinyl-L-glutamate 5-semialdehyde -> 2 H+ + NADH + N2-Succinyl-L-glutamate  (cytosol)
   Genes: B765_RS0114390

16. Succinylglutamate desuccinylase, EC 3.5.1.96
   H2O + N2-Succinyl-L-glutamate -> L-glutamate + Succinate  (cytosol)
   Genes: B765_RS0114400

17. Carbamate kinase, EC 2.7.2.2
   ATP + CO2 + Ammonium <-> ADP + Carbamoyl phosphate + 2 H+  (cytosol)

18. L-Erythro-4-Hydroxyglutamate:2-Oxoglutarate Aminotransferase, EC 2.6.1.1
   2-Oxoglutarate + erythro-4-hydroxy-L-glutamate(1-) -> 4-hydroxy-2-oxoglutarate(2-) + L-glutamate  (cytosol)
   Genes: B765_RS0116900 or B765_RS0104340 or B765_RS0104655 or B765_RS0115465 or B765_RS0106910

19. 2-dehydro-3-deoxy-phosphogluconate aldolase, EC 4.1.2.14
   4-hydroxy-2-oxoglutarate(2-) <-> glyoxylate + Pyruvate  (cytosol)
   Genes: B765_RS0107555 and B765_RS0107555

20. methylthioadenosine nucleosidase, EC 3.2.2.16
   5-Methylthioadenosine + H2O -> 5-Methylthio-D-ribose + Adenine  (cytosol)
   Genes: B765_RS0116640 and B765_RS0116640

21. ornithine transaminase, EC 2.6.1.13
   2-Oxoglutarate + Ornithine -> L-Glutamate 5-semialdehyde + L-glutamate  (cytosol)

22. L-ProlineNADP+ 5-oxidoreductase, EC 1.5.1.2
   NADP+ + L-proline <-> 1-Pyrroline-5-carboxylate + 2 H+ + NADPH  (cytosol)
   Genes: B765_RS0111465 or B765_RS0105610

23. L-ProlineNAD+ 5-Oxidoreductase, EC 1.5.1.2, 1.5.99.8
   NAD+ + L-proline -> 1-Pyrroline-5-carboxylate + 2 H+ + NADH  (cytosol)
   Genes: B765_RS0111465 or B765_RS0105610

24. Proline Dehydrogenase, EC 1.5.-.-, 1.5.99.8
   FAD + L-proline -> 1-Pyrroline-5-carboxylate + FADH2 + H+  (cytosol)
   Genes: B765_RS0102895

25. Proline dehydrogenase (trans-4-Hydroxy-L-proline), EC 1.5.99.8
   trans-4-hydroxy-L-proline + FAD <-> L-1-Pyrroline-3-hydroxy-5-carboxylate + FADH2 + H+  (cytosol)
   Genes: B765_RS0102895

26. urease, EC 3.5.1.5
   H2O + 2 H+ + Urea -> CO2 + 2 Ammonium  (cytosol)
   Genes: (B765_RS0109620 and B765_RS0109615 and B765_RS0109610) or (B765_RS0109605 and B765_RS0109595 and B765_RS0109625 and B765_RS0109600)